octanoyl-[acyl-carrier protein] biosynthesis (mitochondria, yeast) in an organism or community that the file does not name
Subsystem of bin_015 (David-Lee86/min-com-choc), a genome-scale metabolic model of an organism or community that the file does not name. It holds 12 reactions and 6 genes.

1. Acyl-[acyl-carrier-protein]:malonyl-[acyl-carrier-protein]
   an acetyl-[acp] + a malonyl-[acp] + H+ → a soluble [acyl-carrier protein] + an acetoacetyl-[acp] + CO2  (cytosol)
   Genes: bin_015_contig15_77602_78834_-

2. acetoacetyl-[acyl-carrier protein] reductase
   an acetoacetyl-[acp] + NADPH + H+ → a (3R)-3-hydroxybutanoyl-[acp] + NADP+  (cytosol)
   Genes: (bin_015_contig15_79505_80245_-) or (bin_015_contig24_22594_23325_+)

3. (3R)-3-hydroxybutanoyl-[acyl-carrier-protein] hydratase
   a (3R)-3-hydroxybutanoyl-[acp] → H2O + a (2E)-but-2-enoyl-[acp]  (cytosol)
   Genes: bin_015_contig4_109148_109624_+

4. crotonyl-[acyl-carrier protein] reductase (NADP)
   a (2E)-but-2-enoyl-[acp] + NADPH + H+ → a butanoyl-[acp] + NADP+  (cytosol)
   Genes: (bin_015_contig15_45379_45786_+) or (bin_015_contig15_45044_45319_+)

5. 3-oxo-hexanoyl-[acyl-carrier protein] synthase
   a butanoyl-[acp] + a malonyl-[acp] + H+ → a 3-oxohexanoyl-[acp] + CO2 + a soluble [acyl-carrier protein]  (cytosol)
   Genes: bin_015_contig15_77602_78834_-

6. 3-hydroxyhexanoyl-[acyl-carrier protein] reductase
   a 3-oxohexanoyl-[acp] + NADPH + H+ → a (3R)-3-hydroxyhexanoyl-[acp] + NADP+  (cytosol)
   Genes: (bin_015_contig15_79505_80245_-) or (bin_015_contig24_22594_23325_+)

7. (3R)-3-Hydroxybutanoyl-[acyl-carrier-protein] hydro-lyase
   a (3R)-3-hydroxyhexanoyl-[acp] → a (2E)-hex-2-enoyl-[acp] + H2O  (cytosol)
   Genes: bin_015_contig4_109148_109624_+

8. trans hex-2-enoyl-[acp] reductase
   a (2E)-hex-2-enoyl-[acp] + NADPH + H+ → a hexanoyl-[acp] + NADP+  (cytosol)
   Genes: (bin_015_contig15_45379_45786_+) or (bin_015_contig15_45044_45319_+)

9. 3-oxo-octanoyl-[acyl-carrier protein] synthase
   a hexanoyl-[acp] + a malonyl-[acp] + H+ → a 3-oxooctanoyl-[acp] + CO2 + a soluble [acyl-carrier protein]  (cytosol)
   Genes: bin_015_contig15_77602_78834_-

10. 3-oxo-octanoyl-[acyl-carrier protein] reductase
   a 3-oxooctanoyl-[acp] + NADPH + H+ → a (3R)-3-hydroxyoctanoyl-[acp] + NADP+  (cytosol)
   Genes: (bin_015_contig15_79505_80245_-) or (bin_015_contig24_22594_23325_+)

11. (3R)-3-hydroxyoctanoyl-[acyl-carrier protein] hydro-lyase (oct-2-enoyl-[acyl-carrier protein]-forming)
   a (3R)-3-hydroxyoctanoyl-[acp] → a (2E)-oct-2-enoyl-[acp] + H2O  (cytosol)
   Genes: bin_015_contig4_109148_109624_+

12. trans oct-2-enoyl-[acyl-carrier protein] reductase
   a (2E)-oct-2-enoyl-[acp] + NADPH + H+ → an octanoyl-[acp] + NADP+  (cytosol)
   Genes: (bin_015_contig15_45379_45786_+) or (bin_015_contig15_45044_45319_+)